Pathway: Metabolic pathways - Escherichia coli O157:H7 EC4115 (EHEC) (part 7 of 10)
KEGG pathway ecf01100
Organism: Escherichia coli O157:H7 EC4115 (EHEC) (Prokaryotes > Bacteria > Enterobacteria > Escherichia)
Derived from the reference map by orthology, which does not show that the pathway is active here.

## Further reactions
* Pantetheine 4'-phosphate <=> Dephospho-CoA. Dephospho-CoA + H2O <=> Pantetheine 4'-phosphate + AMP (R03036, EC 3.6.1.9). Catalysed by nucleoside triphosphate diphosphatase: ECH74115_4041.
* Acetoacetyl-CoA <=> Acetoacetate. Acetoacetyl-CoA + Acetate <=> Acetoacetate + Acetyl-CoA (R01359, EC 2.8.3.8). Catalysed by acetate CoA-transferase: pct (ECH74115_2410).
* (S)-3-Hydroxybutanoyl-CoA <=> (R)-3-Hydroxybutanoyl-CoA (R03276, EC 5.1.2.3). Catalysed by 3-hydroxyacyl-CoA dehydrogenase / enoyl-CoA hydratase / 3-hydroxybutyryl-CoA epimerase: fadJ; 3-hydroxyacyl-CoA dehydrogenase / enoyl-CoA hydratase / 3-hydroxybutyryl-CoA epimerase / enoyl-CoA isomerase: fadB.
* 3-Oxopropanoate <=> beta-Alanine. beta-Alanine + 2-Oxoglutarate <=> 3-Oxopropanoate + L-Glutamate (R00908, EC 2.6.1.19). Catalysed by 4-aminobutyrate aminotransferase: gabT1; 4-aminobutyrate aminotransferase / (S)-3-amino-2-methylpropionate transaminase / 5-aminovalerate transaminase: gabT2.
* Propanoyl-CoA <=> Propanoyl phosphate. Propanoyl-CoA + Orthophosphate <=> Propanoyl phosphate + CoA (R00921, EC 2.3.1.8). Catalysed by phosphate acetyltransferase: pta.
* Propanoyl-CoA <=> (S)-Methylmalonyl-CoA. (S)-Methylmalonyl-CoA <=> Propanoyl-CoA + CO2 (R00923, EC 4.1.1.-). Catalysed by methylmalonyl-CoA decarboxylase: ECH74115_4215.
* Propanoyl-CoA <=> 2-Methylacetoacetyl-CoA. Propanoyl-CoA + Acetyl-CoA <=> CoA + 2-Methylacetoacetyl-CoA (R00927, EC 2.3.1.16). Catalysed by acetyl-CoA acyltransferase: fadI, fadA.
* Propanoyl-CoA <=> Succinyl-CoA. Propanoyl-CoA + Succinate <=> Succinyl-CoA + Propanoate (R11773, EC 2.8.3.27). Catalysed by propionyl-CoA:succinyl-CoA transferase: ECH74115_4217.
* 2,5-Dichloro-4-oxohex-2-enedioate <=> 2,5-Dichloro-carboxymethylenebut-2-en-4-olide. 2,5-Dichloro-carboxymethylenebut-2-en-4-olide + H2O <=> 2,5-Dichloro-4-oxohex-2-enedioate (R06835, EC 3.1.1.45). Catalysed by carboxymethylenebutenolidase: ECH74115_4312, ECH74115_5271.
* Fumarate <=> L-Aspartate. L-Aspartate <=> Fumarate + Ammonia (R00490, EC 4.3.1.1). Catalysed by aspartate ammonia-lyase: aspA (ECH74115_5655).
* L-Glutamate <=> L-Glutamine. L-Glutamine + H2O <=> L-Glutamate + Ammonia (R00256, EC 3.5.1.2, 6.3.5.5). Catalysed by glutaminase: glsA1 (ECH74115_0578), glsA2 (ECH74115_2137); carbamoyl-phosphate synthase large subunit: carB; carbamoyl-phosphate synthase small subunit: carA.
* 2-Oxoglutaramate <=> 2-Oxoglutarate. 2-Oxoglutaramate + H2O <=> 2-Oxoglutarate + Ammonia (R00269, EC 3.5.1.3). Catalysed by omega-amidase: ECH74115_0263.
* L-Glutamate <=> D-Glutamate (R00260, EC 5.1.1.3). Catalysed by glutamate racemase: murI (ECH74115_5431).
* 2-Oxoglutarate <=> L-Glutamate. 2 L-Glutamate + NADP+ <=> L-Glutamine + 2-Oxoglutarate + NADPH + H+ (R00114, EC 1.4.1.13). Catalysed by glutamate synthase (NADPH) large chain: gltB; glutamate synthase (NADPH) small chain: gltD.
* L-Glutamate <=> (S)-1-Pyrroline-5-carboxylate. (S)-1-Pyrroline-5-carboxylate + NAD+ + 2 H2O <=> L-Glutamate + NADH + H+ (R00707, EC 1.2.1.88). Catalysed by RHH-type transcriptional regulator, proline utilization regulon repressor / proline dehydrogenase / delta 1-pyrroline-5-carboxylate dehydrogenase: putA.
* Glyoxylate <=> 2-Hydroxy-3-oxopropanoate. 2 Glyoxylate <=> 2-Hydroxy-3-oxopropanoate + CO2 (R00013, EC 4.1.1.47). Catalysed by tartronate-semialdehyde synthase: gcl (ECH74115_0608).
* 2-Hydroxy-3-oxopropanoate <=> 2-Dehydro-3-deoxy-D-glucarate. 2-Hydroxy-3-oxopropanoate + Pyruvate <=> 2-Dehydro-3-deoxy-D-glucarate (R03277, EC 4.1.2.20). Catalysed by 2-dehydro-3-deoxyglucarate aldolase: garL (ECH74115_4438).
* Glyoxylate <=> Glycolate. Glycolate + NADP+ <=> Glyoxylate + NADPH + H+ (R00465, EC 1.1.1.79). Catalysed by glyoxylate/hydroxypyruvate/2-ketogluconate reductase: tkrA; glyoxylate/hydroxypyruvate reductase: ECH74115_1411.
* (4R)-4-Hydroxy-2-oxoglutarate <=> L-erythro-4-Hydroxyglutamate. L-erythro-4-Hydroxyglutamate + 2-Oxoglutarate <=> (4R)-4-Hydroxy-2-oxoglutarate + L-Glutamate (R05052, EC 2.6.1.1). Catalysed by aspartate aminotransferase: aspC.
* L-erythro-4-Hydroxyglutamate <=> L-1-Pyrroline-3-hydroxy-5-carboxylate. L-1-Pyrroline-3-hydroxy-5-carboxylate + NAD+ + 2 H2O <=> L-erythro-4-Hydroxyglutamate + NADH + H+ (R04444, EC 1.2.1.88). Catalysed by RHH-type transcriptional regulator, proline utilization regulon repressor / proline dehydrogenase / delta 1-pyrroline-5-carboxylate dehydrogenase: putA.
* L-erythro-4-Hydroxyglutamate <=> L-1-Pyrroline-3-hydroxy-5-carboxylate. L-1-Pyrroline-3-hydroxy-5-carboxylate + NADP+ + 2 H2O <=> L-erythro-4-Hydroxyglutamate + NADPH + H+ (R04445, EC 1.2.1.88). Catalysed by RHH-type transcriptional regulator, proline utilization regulon repressor / proline dehydrogenase / delta 1-pyrroline-5-carboxylate dehydrogenase: putA.
* L-erythro-4-Hydroxyglutamate <=> L-4-Hydroxyglutamate semialdehyde. L-erythro-4-Hydroxyglutamate + NADH + H+ <=> L-4-Hydroxyglutamate semialdehyde + NAD+ + H2O (R05051, EC 1.2.1.88). Catalysed by RHH-type transcriptional regulator, proline utilization regulon repressor / proline dehydrogenase / delta 1-pyrroline-5-carboxylate dehydrogenase: putA.
* Glycolaldehyde <=> Glycolate. Glycolaldehyde + NAD+ + H2O <=> Glycolate + NADH + H+ (R01333, EC 1.2.1.21). Catalysed by lactaldehyde dehydrogenase / glycolaldehyde dehydrogenase: aldA (ECH74115_2021).
* Pyridoxine <=> Pyridoxine phosphate. ATP + Pyridoxine <=> ADP + Pyridoxine phosphate (R01909, EC 2.7.1.35). Catalysed by pyridoxine kinase: pdxY (ECH74115_2348), pdxK (ECH74115_3649).
* Hydroxypyruvate <=> 2-Hydroxy-3-oxopropanoate (R01394, EC 5.3.1.22). Catalysed by hydroxypyruvate isomerase: hyi (ECH74115_0609).
* Glycine <=> L-2-Amino-3-oxobutanoic acid. Acetyl-CoA + Glycine <=> CoA + L-2-Amino-3-oxobutanoic acid (R00371, EC 2.3.1.29). Catalysed by glycine C-acetyltransferase: kbl (ECH74115_4990).
* Glycine <=> L-Threonine. L-Threonine <=> Glycine + Acetaldehyde (R00751, EC 4.1.2.48). Catalysed by threonine aldolase: ltaE (ECH74115_1031).
* L-Threonine <=> L-2-Amino-3-oxobutanoic acid. L-Threonine + NAD+ <=> L-2-Amino-3-oxobutanoic acid + NADH + H+ (R01465, EC 1.1.1.103). Catalysed by threonine 3-dehydrogenase: tdh (ECH74115_4989).
* Ammonia <=> Hydroxylamine. Ammonia + NAD+ + H2O <=> Hydroxylamine + NADH + H+ (R00143, EC 1.7.99.1). Catalysed by hydroxylamine reductase: hcp (ECH74115_1034).
* Ammonia <=> Carbamoyl phosphate. ATP + Ammonia + HCO3- <=> ADP + Carbamoyl phosphate + H2O (R00150, EC 2.7.2.2). Catalysed by carbamate kinase: ECH74115_0388, arcC (ECH74115_0622), ECH74115_4164.
* Carbamoyl phosphate + Oxamate <=> Oxalureate. Carbamoyl phosphate + Oxamate <=> Orthophosphate + Oxalureate (R02937, EC 2.1.3.5). Catalysed by oxamate carbamoyltransferase subunit AllF: ECH74115_0619.
* Pyruvate <=> (S)-Lactate. (S)-Lactate + 2 Ferricytochrome c <=> Pyruvate + 2 Ferrocytochrome c + 2 H+ (R00196, EC 1.1.2.3). Catalysed by L-lactate dehydrogenase (cytochrome): lldD (ECH74115_4978).
* Acetate <=> Acetyl adenylate. ATP + Acetate <=> Diphosphate + Acetyl adenylate (R00316, EC 6.2.1.1). Catalysed by acetyl-CoA synthetase: acsA.
* Acetyl adenylate <=> Acetyl-CoA. Acetyl adenylate + CoA <=> AMP + Acetyl-CoA (R00236, EC 6.2.1.1). Catalysed by acetyl-CoA synthetase: acsA.
* Acetaldehyde <=> Acetate. Acetaldehyde + NADP+ + H2O <=> Acetate + NADPH + H+ (R00711, EC 1.2.1.-). Catalysed by aldehyde dehydrogenase: aldB (ECH74115_4958).
* Methylphosphonate <=> alpha-D-Ribose 1-methylphosphonate 5-triphosphate. ATP + Methylphosphonate <=> alpha-D-Ribose 1-methylphosphonate 5-triphosphate + Adenine (R10185, EC 2.7.8.37). Catalysed by alpha-D-ribose 1-methylphosphonate 5-triphosphate synthase subunit PhnL: phnL (ECH74115_5609); alpha-D-ribose 1-methylphosphonate 5-triphosphate synthase subunit PhnI: phnI (ECH74115_5612); alpha-D-ribose 1-methylphosphonate 5-triphosphate synthase subunit PhnH: phnH (ECH74115_5613); alpha-D-ribose 1-methylphosphonate 5-triphosphate synthase subunit PhnG: phnG (ECH74115_5614).
* alpha-D-Ribose 1-methylphosphonate 5-triphosphate <=> alpha-D-Ribose 1-methylphosphonate 5-phosphate. alpha-D-Ribose 1-methylphosphonate 5-triphosphate + H2O <=> alpha-D-Ribose 1-methylphosphonate 5-phosphate + Diphosphate (R10186, EC 3.6.1.63). Catalysed by alpha-D-ribose 1-methylphosphonate 5-triphosphate diphosphatase: phnM (ECH74115_5608).
* alpha-D-Ribose 1-methylphosphonate 5-phosphate <=> alpha-D-Ribose 1,2-cyclic phosphate 5-phosphate. alpha-D-Ribose 1-methylphosphonate 5-phosphate + S-Adenosyl-L-methionine + Reduced acceptor <=> alpha-D-Ribose 1,2-cyclic phosphate 5-phosphate + Methane + L-Methionine + 5'-Deoxyadenosine + Acceptor (R10204, EC 4.7.1.1). Catalysed by alpha-D-ribose 1-methylphosphonate 5-phosphate C-P lyase: phnJ (ECH74115_5611).
* alpha-D-Ribose 1,2-cyclic phosphate 5-phosphate <=> D-Ribose 1,5-bisphosphate. alpha-D-Ribose 1,2-cyclic phosphate 5-phosphate + H2O <=> D-Ribose 1,5-bisphosphate (R10205, EC 3.1.4.55). Catalysed by phosphoribosyl 1,2-cyclic phosphate phosphodiesterase: phnP (ECH74115_5605).
* D-Ribose 1,5-bisphosphate <=> 5-Phospho-alpha-D-ribose 1-diphosphate. D-Ribose 1,5-bisphosphate + ATP <=> 5-Phospho-alpha-D-ribose 1-diphosphate + ADP (R06836, EC 2.7.4.23). Catalysed by ribose 1,5-bisphosphokinase: phnN (ECH74115_5607).
* (R)-Lactate <=> Methylglyoxal. (R)-Lactate <=> Methylglyoxal + H2O (R09796, EC 4.2.1.130). Catalysed by D-lactate dehydratase / protein deglycase: hchA (ECH74115_2746).
* Methylglyoxal <=> Pyruvate. Methylglyoxal + NAD+ + H2O <=> Pyruvate + NADH + H+ (R00203, EC 1.2.1.22). Catalysed by lactaldehyde dehydrogenase / glycolaldehyde dehydrogenase: aldA.
* Acetyl phosphate <=> Acetate. Acetyl phosphate + H2O <=> Acetate + Orthophosphate (R00317, EC 3.6.1.7). Catalysed by acylphosphatase: ECH74115_1134.
* Pyruvate <=> Acetyl-CoA. Acetyl-CoA + Formate <=> CoA + Pyruvate (R00212, EC 2.3.1.54). Catalysed by formate C-acetyltransferase: pflB2 (ECH74115_1064), pflB1 (ECH74115_4427).
* Pyruvate <=> (R)-Lactate. (R)-Lactate + NAD+ <=> Pyruvate + NADH + H+ (R00704, EC 1.1.1.28). Catalysed by D-lactate dehydrogenase (quinone): dld (ECH74115_3259); D-lactate dehydrogenase: idhA (ECH74115_2002).
* Pyruvate <=> L-Cysteine. L-Cysteine + H2O <=> Hydrogen sulfide + Pyruvate + Ammonia (R00782, EC 4.4.1.13). Catalysed by cysteine-S-conjugate beta-lyase: metC; cysteine-S-conjugate beta-lyase: malY.
* L-Cystine <=> Thiocysteine. L-Cystine + H2O <=> Pyruvate + Ammonia + Thiocysteine (R02408, EC 4.4.1.13). Catalysed by cysteine-S-conjugate beta-lyase: metC; cysteine-S-conjugate beta-lyase: malY.
* L-Cysteate <=> 3-Sulfopyruvate. L-Cysteate + 2-Oxoglutarate <=> 3-Sulfopyruvate + L-Glutamate (R02433, EC 2.6.1.1). Catalysed by aspartate aminotransferase: aspC.
* D-Alanine <=> D-Alanyl-D-alanine. ATP + 2 D-Alanine <=> ADP + Orthophosphate + D-Alanyl-D-alanine (R01150, EC 6.3.2.4). Catalysed by D-alanine-D-alanine ligase: ddlB (ECH74115_0100), ddlA (ECH74115_0453).
* Pyruvate <=> Mercaptopyruvate. Mercaptopyruvate + Thioredoxin <=> Hydrogen sulfide + Pyruvate + Thioredoxin disulfide (R03105, EC 2.8.1.2). Catalysed by thiosulfate/3-mercaptopyruvate sulfurtransferase: sseA (ECH74115_3750).
* L-Cysteine <=> D-Cysteine (R00903, EC 5.1.1.10). Catalysed by amino-acid racemase: ECH74115_4108.
* D-Cysteine <=> Pyruvate. D-Cysteine + H2O <=> Hydrogen sulfide + Ammonia + Pyruvate (R01874, EC 4.4.1.15). Catalysed by D-cysteine desulfhydrase: dcyD (ECH74115_2693).
* Pyruvate <=> Acetate. Pyruvate + Ubiquinone + H2O <=> Acetate + Ubiquinol + CO2 (R03145, EC 1.2.5.1). Catalysed by pyruvate dehydrogenase (quinone): poxB (ECH74115_1032).
* 3-Sulfinylpyruvate <=> 3-Sulfino-L-alanine. 3-Sulfino-L-alanine + 2-Oxoglutarate <=> 3-Sulfinylpyruvate + L-Glutamate (R02619, EC 2.6.1.1). Catalysed by aspartate aminotransferase: aspC.
* L-Cysteine + [Enzyme]-cysteine <=> [Enzyme]-S-sulfanylcysteine. [Enzyme]-cysteine + L-Cysteine <=> [Enzyme]-S-sulfanylcysteine + L-Alanine (R07460, EC 2.8.1.7). Catalysed by cysteine desulfurase: iscS (ECH74115_3762).
* 3-Sulfino-L-alanine <=> Hypotaurine. 3-Sulfino-L-alanine <=> Hypotaurine + CO2 (R02466, EC 4.1.1.15). Catalysed by glutamate decarboxylase: gadA, gadB.
* Taurine <=> L-Cysteate. L-Cysteate <=> Taurine + CO2 (R01682, EC 4.1.1.15). Catalysed by glutamate decarboxylase: gadA, gadB.
* Pyruvate <=> (R)-Lactate. (R)-Lactate + Quinone <=> Pyruvate + Hydroquinone (R11591, EC 1.1.5.12). Catalysed by D-lactate dehydrogenase (quinone): dld.
* Mercaptopyruvate <=> L-Cysteine. L-Cysteine + 2-Oxoglutarate <=> Mercaptopyruvate + Glutamate (R00896, EC 2.6.1.1). Catalysed by aspartate aminotransferase: aspC.
* Methylglyoxal <=> Hydroxyacetone. Methylglyoxal + NADPH + H+ <=> Hydroxyacetone + NADP+ (R02528, EC 1.1.1.-). Catalysed by NADP-dependent alcohol dehydrogenase: yqhD (ECH74115_4322).
* Methylglyoxal <=> Hydroxyacetone. Methylglyoxal + NADH + H+ <=> Hydroxyacetone + NAD+ (R10718, EC 1.1.1.-). Catalysed by methylglyoxal reductase: ECH74115_2495.
* Phosphoenolpyruvate <=> Pyruvate. Nucleoside triphosphate + Pyruvate <=> NDP + Phosphoenolpyruvate (R02320, EC 2.7.1.40). Catalysed by pyruvate kinase: pykF, pykA.
* Oxaloacetate <=> L-Aspartate. L-Aspartate + H2O + Oxygen <=> Oxaloacetate + Ammonia + Hydrogen peroxide (R00357, EC 1.4.3.16). Catalysed by L-aspartate oxidase: nadB.
* 2-Oxoglutarate <=> Succinyl-CoA. 2-Oxoglutarate + CoA + NAD+ <=> Succinyl-CoA + CO2 + NADH + H+ (R08549, EC 1.2.1.105). Catalysed by 2-oxoglutarate dehydrogenase E1 component: sucA; dihydrolipoyl dehydrogenase: lpdA; 2-oxoglutarate dehydrogenase E2 component (dihydrolipoamide succinyltransferase): sucB.
* D-Glutamate <=> D-Glutamine. D-Glutamine + H2O <=> D-Glutamate + Ammonia (R01579, EC 3.5.1.2). Catalysed by glutaminase: glsA1, glsA2.
* L-Glutamine <=> D-Glutamine (R00579, EC 5.1.1.10). Catalysed by amino-acid racemase: ECH74115_4108.
* 4-Hydroxybutanoic acid <=> Succinate semialdehyde. 4-Hydroxybutanoic acid + NAD+ <=> Succinate semialdehyde + NADH + H+ (R01644, EC 1.1.1.61). Catalysed by 4-hydroxybutyrate dehydrogenase / sulfolactaldehyde 3-reductase: ECH74115_5329.
* 2-Hydroxy-2,4-pentadienoate <=> 2-Hydroxy-6-oxonona-2,4-diene-1,9-dioate. 2-Hydroxy-2,4-pentadienoate + Succinate <=> 2-Hydroxy-6-oxonona-2,4-diene-1,9-dioate + H2O (R02603, EC 3.7.1.14). Catalysed by 2-hydroxy-6-oxonona-2,4-dienedioate hydrolase: mhpC.
* 2-Methylprop-2-enoyl-CoA <=> (S)-3-Hydroxyisobutyryl-CoA. 2-Methylprop-2-enoyl-CoA + H2O <=> (S)-3-Hydroxyisobutyryl-CoA (R04224, EC 4.2.1.17). Catalysed by 3-hydroxyacyl-CoA dehydrogenase / enoyl-CoA hydratase / 3-hydroxybutyryl-CoA epimerase: fadJ; 3-hydroxyacyl-CoA dehydrogenase / enoyl-CoA hydratase / 3-hydroxybutyryl-CoA epimerase / enoyl-CoA isomerase: fadB.
* (S)-Methylmalonate semialdehyde <=> L-3-Aminoisobutanoate. L-3-Aminoisobutanoate + 2-Oxoglutarate <=> (S)-Methylmalonate semialdehyde + L-Glutamate (R04188, EC 2.6.1.22). Catalysed by 4-aminobutyrate aminotransferase / (S)-3-amino-2-methylpropionate transaminase / 5-aminovalerate transaminase: gabT2.
* (9Z,12Z,15Z)-Octadecatrienoic acid <=> Phosphatidylcholine. Phosphatidylcholine + H2O <=> 1-Acyl-sn-glycero-3-phosphocholine + (9Z,12Z,15Z)-Octadecatrienoic acid (R07859, EC 3.1.1.4). Catalysed by phospholipase A1/A2: pldA (ECH74115_5262).
* (9Z,12Z,15Z)-Octadecatrienoic acid <=> Phosphatidylcholine. Phosphatidylcholine + H2O <=> 2-Acyl-sn-glycero-3-phosphocholine + (9Z,12Z,15Z)-Octadecatrienoic acid (R07860, EC 3.1.1.32). Catalysed by phospholipase A1/A2: pldA.
* D-Phenylalanine <=> Phenylpyruvate. D-Phenylalanine + H2O + Quinone <=> Phenylpyruvate + Ammonia + Hydroquinone (R01374, EC 1.4.5.1). Catalysed by D-amino-acid dehydrogenase: dadA (ECH74115_1676).
* 2,5-Dihydroxybenzoate <=> Maleylpyruvate. 2,5-Dihydroxybenzoate + Oxygen <=> Maleylpyruvate (R02656, EC 1.13.11.4). Catalysed by gentisate 1,2-dioxygenase: gtdA (ECH74115_3270).
* 3-Fumarylpyruvate <=> Fumarate + Pyruvate. 3-Fumarylpyruvate + H2O <=> Fumarate + Pyruvate (R01085, EC 3.7.1.20). Catalysed by fumarylpyruvate hydrolase: ECH74115_3269.
* L-Phenylalanine <=> N-Acetyl-L-phenylalanine. Acetyl-CoA + L-Phenylalanine <=> CoA + N-Acetyl-L-phenylalanine (R00693, EC 2.3.1.53). Catalysed by L-phenylalanine/L-methionine N-acetyltransferase: ECH74115_4759.
* L-Phenylalanine <=> 2-Phenylacetamide. L-Phenylalanine + Oxygen <=> 2-Phenylacetamide + CO2 (R00698, EC 1.11.1.21). Catalysed by catalase-peroxidase: katG (ECH74115_5403), katG (ECH74115_B0099).
* Mandelonitrile <=> Prunasin. Prunasin + H2O <=> Mandelonitrile + D-Glucose (R02558, EC 3.2.1.21). Catalysed by beta-glucosidase: bglX (ECH74115_3257).
* Prunasin <=> Amygdalin. Prunasin + D-Glucose <=> Amygdalin + H2O (R02985, EC 3.2.1.21). Catalysed by beta-glucosidase: bglX.
* Quercetin <=> Isoquercitrin. Isoquercitrin + H2O <=> Quercetin + beta-D-Glucose (R13065, EC 3.2.1.21). Catalysed by beta-glucosidase: bglX.
* 4-Coumaryl alcohol <=> p-Hydroxyphenyl lignin (R04007, EC 1.11.1.21). Catalysed by catalase-peroxidase: katG.
* Coniferyl alcohol <=> Guaiacyl lignin (R02596, EC 1.11.1.21). Catalysed by catalase-peroxidase: katG.
* Sinapyl alcohol <=> Syringyl lignin (R03919, EC 1.11.1.21). Catalysed by catalase-peroxidase: katG.
* Itaconate <=> Itaconyl-CoA. ATP + Itaconate + CoA <=> ADP + Orthophosphate + Itaconyl-CoA (R02404, EC 6.2.1.5). Catalysed by succinyl-CoA synthetase alpha subunit: sucD; succinyl-CoA synthetase beta subunit: sucC.
* Glycerone phosphate <=> Methylglyoxal. Glycerone phosphate <=> Methylglyoxal + Orthophosphate (R01016, EC 4.2.3.3). Catalysed by methylglyoxal synthase: mgsA (ECH74115_1127).
* D-Ribulose 5-phosphate <=> D-Ribulose. ATP + D-Ribulose <=> ADP + D-Ribulose 5-phosphate (R01526, EC 2.7.1.16). Catalysed by L-ribulokinase: araB (ECH74115_0068).
* GTP <=> GMP. GTP + H2O <=> GMP + Diphosphate (R00426, EC 3.6.1.9). Catalysed by nucleoside triphosphate diphosphatase: ECH74115_4041.
* GTP <=> Guanosine 3'-diphosphate 5'-triphosphate. ATP + GTP <=> AMP + Guanosine 3'-diphosphate 5'-triphosphate (R00429, EC 2.7.6.5). Catalysed by GTP pyrophosphokinase: relA (ECH74115_4044); GTP diphosphokinase / guanosine-3',5'-bis(diphosphate) 3'-diphosphatase: spoT (ECH74115_5022).
* Guanosine 3'-diphosphate 5'-triphosphate <=> Guanosine 3',5'-bis(diphosphate). Guanosine 3'-diphosphate 5'-triphosphate + H2O <=> Guanosine 3',5'-bis(diphosphate) + Orthophosphate (R03409, EC 3.6.1.11, 3.6.1.40). Catalysed by exopolyphosphatase / guanosine-5'-triphosphate,3'-diphosphate pyrophosphatase: ppx (ECH74115_3725), gppA (ECH74115_5212).
* Guanosine 3',5'-bis(diphosphate) <=> GDP. Guanosine 3',5'-bis(diphosphate) + H2O <=> GDP + Diphosphate (R00336, EC 3.1.7.2). Catalysed by GTP diphosphokinase / guanosine-3',5'-bis(diphosphate) 3'-diphosphatase: spoT.
* GDP <=> GTP. GTP + Pyruvate <=> GDP + Phosphoenolpyruvate (R00430, EC 2.7.1.40). Catalysed by pyruvate kinase: pykF, pykA.
* GTP <=> 3',5'-Cyclic GMP. GTP <=> 3',5'-Cyclic GMP + Diphosphate (R00434, EC 4.6.1.1). Catalysed by adenylate cyclase, class 1: cyaA (ECH74115_5244).
* GMP <=> Guanosine. ATP + Guanosine <=> ADP + GMP (R01228, EC 2.7.1.73). Catalysed by inosine kinase: gsk (ECH74115_0569).
* Guanine <=> GMP. GMP + Diphosphate <=> Guanine + 5-Phospho-alpha-D-ribose 1-diphosphate (R01229, EC 2.4.2.22, 2.4.2.8). Catalysed by hypoxanthine phosphoribosyltransferase: hpt (ECH74115_0133); xanthine phosphoribosyltransferase: gpt (ECH74115_0283).
* Xanthine <=> Xanthosine 5'-phosphate. Xanthosine 5'-phosphate + Diphosphate <=> Xanthine + 5-Phospho-alpha-D-ribose 1-diphosphate (R02142, EC 2.4.2.22, 2.4.2.8). Catalysed by hypoxanthine phosphoribosyltransferase: hpt; xanthine phosphoribosyltransferase: gpt.
* Xanthosine 5'-phosphate <=> Xanthosine. Xanthosine 5'-phosphate + H2O <=> Xanthosine + Orthophosphate (R02719, EC 3.1.3.5). Catalysed by 5'-nucleotidase: nagD; 5'/3'-nucleotidase: surE; 5'-nucleotidase / UDP-sugar diphosphatase: ushA.
* Xanthosine <=> Xanthine. Xanthosine + Orthophosphate <=> Xanthine + alpha-D-Ribose 1-phosphate (R02297, EC 2.4.2.1). Catalysed by purine-nucleoside phosphorylase: deoD; purine/pyrimidine-nucleoside phosphorylase: ECH74115_0465.
* dGTP <=> dGMP. dGTP + H2O <=> dGMP + Diphosphate (R01855, EC 3.6.1.-). Catalysed by XTP/dITP diphosphohydrolase: rdgB (ECH74115_4257).
* dGTP <=> Deoxyguanosine. dGTP + H2O <=> Deoxyguanosine + Triphosphate (R01856, EC 3.1.5.1). Catalysed by dGTPase: dgt (ECH74115_0170).
* Deoxyguanosine <=> dGMP. dGMP + H2O <=> Deoxyguanosine + Orthophosphate (R01968, EC 3.1.3.5, 3.1.3.89). Catalysed by 5'-nucleotidase: nagD; 5'/3'-nucleotidase: surE; 5'-nucleotidase: ECH74115_5538; 5'-deoxynucleotidase: yfbR (ECH74115_3430); 5'-nucleotidase / UDP-sugar diphosphatase: ushA.
* Deoxyguanosine <=> Guanine. Deoxyguanosine + Orthophosphate <=> Guanine + 2-Deoxy-D-ribose 1-phosphate (R01969, EC 2.4.2.1). Catalysed by purine-nucleoside phosphorylase: deoD.
* GTP <=> dGTP. GTP + Formate <=> dGTP + CO2 + H2O (R11633, EC 1.1.98.6). Catalysed by ribonucleoside-triphosphate reductase (formate): nrdD (ECH74115_5758).
* Dihydrofolate <=> Folate. Dihydrofolate + NAD+ <=> Folate + NADH + H+ (R02235, EC 1.5.1.3). Catalysed by dihydrofolate reductase: folA.
* Folate <=> Tetrahydrofolate. Tetrahydrofolate + 2 NAD+ <=> Folate + 2 NADH + 2 H+ (R00937, EC 1.5.1.3). Catalysed by dihydrofolate reductase: folA.
* Tetrahydrofolate <=> 10-Formyltetrahydrofolate. 10-Formyltetrahydrofolate + H2O <=> Formate + Tetrahydrofolate (R00944, EC 3.5.1.10). Catalysed by formyltetrahydrofolate deformylase: purU (ECH74115_1717).
* Folinic acid <=> 5,10-Methenyltetrahydrofolate. ATP + Folinic acid + H+ <=> ADP + Orthophosphate + 5,10-Methenyltetrahydrofolate (R02301, EC 6.3.3.2). Catalysed by 5-formyltetrahydrofolate cyclo-ligase: ECH74115_4205.
* Tetrahydrofolate <=> 10-Formyltetrahydrofolate. L-Methionyl-tRNA + 10-Formyltetrahydrofolate <=> Tetrahydrofolate + N-Formylmethionyl-tRNA (R03940, EC 2.1.2.9). Catalysed by methionyl-tRNA formyltransferase: fmt (ECH74115_4610).
* Tetrahydrofolate <=> 5,10-Methenyltetrahydrofolate. 5'-Phosphoribosylglycinamide + 5,10-Methenyltetrahydrofolate + H2O <=> 5'-Phosphoribosyl-N-formylglycinamide + Tetrahydrofolate (R04326, EC 2.1.2.2). Catalysed by phosphoribosylglycinamide formyltransferase 1: purN.
* Folate <=> Tetrahydrofolate. Tetrahydrofolate + 2 NADP+ <=> Folate + 2 NADPH + 2 H+ (R00940, EC 1.5.1.3). Catalysed by dihydrofolate reductase: folA.
* Dihydrofolate <=> Folate. Dihydrofolate + NADP+ <=> Folate + NADPH + H+ (R02236, EC 1.5.1.3). Catalysed by dihydrofolate reductase: folA.
* Hydrogen sulfide <=> Thiosulfate. Thiosulfate + Menaquinol <=> Sulfite + Hydrogen sulfide + Menaquinone (R10149, EC 1.8.5.5). Catalysed by thiosulfate reductase cytochrome b subunit: ECH74115_2383.
* Thiosulfate <=> Sulfite. Thiosulfate + Cyanide ion <=> Sulfite + Thiocyanate (R01931, EC 2.8.1.1). Catalysed by thiosulfate/3-mercaptopyruvate sulfurtransferase: sseA; thiosulfate sulfurtransferase: glpE (ECH74115_4733); thiosulfate sulfurtransferase: pspE (ECH74115_1950).
* P1,P4-Bis(5'-adenosyl)tetraphosphate <=> ADP. P1,P4-Bis(5'-adenosyl)tetraphosphate + H2O <=> 2 ADP (R00125, EC 3.6.1.41). Catalysed by bis(5'-nucleosyl)-tetraphosphatase (symmetrical): ECH74115_0054.
* AMP <=> Adenine. AMP + H2O <=> Adenine + D-Ribose 5-phosphate (R00182, EC 3.2.2.4). Catalysed by AMP nucleosidase: amn (ECH74115_2824); pyrimidine/purine-5'-nucleotide nucleosidase: ECH74115_4059.
* Adenosine <=> Adenine. Adenosine + Orthophosphate <=> Adenine + alpha-D-Ribose 1-phosphate (R01561, EC 2.4.2.1). Catalysed by purine-nucleoside phosphorylase: deoD; purine-nucleoside/S-methyl-5'-thioadenosine phosphorylase / adenosine deaminase: ECH74115_3834; purine/pyrimidine-nucleoside phosphorylase: ECH74115_0465.
* AMP <=> Adenine. AMP + Diphosphate <=> Adenine + 5-Phospho-alpha-D-ribose 1-diphosphate (R00190, EC 2.4.2.7). Catalysed by adenine phosphoribosyltransferase: apt (ECH74115_0559).
* ATP <=> AMP. ATP + H2O <=> AMP + Diphosphate (R00087, EC 3.6.1.9). Catalysed by nucleoside triphosphate diphosphatase: ECH74115_4041.
* ATP <=> 3',5'-Cyclic AMP. ATP <=> 3',5'-Cyclic AMP + Diphosphate (R00089, EC 4.6.1.1). Catalysed by adenylate cyclase, class 1: cyaA.
* 3',5'-Cyclic AMP <=> AMP. 3',5'-Cyclic AMP + H2O <=> AMP (R00191, EC 3.1.4.53). Catalysed by 3',5'-cyclic-AMP phosphodiesterase: icc (ECH74115_4346).
* dATP <=> dADP. dATP + Pyruvate <=> dADP + Phosphoenolpyruvate (R01138, EC 2.7.1.40). Catalysed by pyruvate kinase: pykF, pykA.
* dADP <=> dAMP. ATP + dAMP <=> ADP + dADP (R01547, EC 2.7.4.3). Catalysed by adenylate kinase: adk.
* dAMP <=> Deoxyadenosine. dAMP + H2O <=> Deoxyadenosine + Orthophosphate (R02088, EC 3.1.3.5, 3.1.3.89). Catalysed by 5'-nucleotidase: nagD; 5'/3'-nucleotidase: surE; 5'-nucleotidase: ECH74115_5538; 5'-deoxynucleotidase: yfbR; 5'-nucleotidase / UDP-sugar diphosphatase: ushA.
* Deoxyadenosine <=> Deoxyinosine. Deoxyadenosine + H2O <=> Deoxyinosine + Ammonia (R02556, EC 3.5.4.4). Catalysed by adenosine deaminase: add.
* Deoxyadenosine <=> Adenine. Deoxyadenosine + Orthophosphate <=> Adenine + 2-Deoxy-D-ribose 1-phosphate (R02557, EC 2.4.2.1). Catalysed by purine-nucleoside phosphorylase: deoD.
* ATP <=> dATP. ATP + Formate <=> dATP + CO2 + H2O (R11634, EC 1.1.98.6). Catalysed by ribonucleoside-triphosphate reductase (formate): nrdD.
* Methanesulfonic acid <=> Sulfite. Methanesulfonic acid + Reduced FMN + Oxygen <=> FMN + Sulfite + H2O + Formaldehyde (R10206, EC 1.14.14.34, 1.14.14.5). Catalysed by FMN reductase: ECH74115_1099; alkanesulfonate monooxygenase: ssuD (ECH74115_1097).
* Dimethyl sulfide <=> Dimethyl sulfoxide. Dimethyl sulfide + Menaquinone + H2O <=> Dimethyl sulfoxide + Menaquinol (R09501, EC 1.8.5.3). Catalysed by anaerobic dimethyl sulfoxide reductase subunit A: dmsA (ECH74115_1056); anaerobic dimethyl sulfoxide reductase subunit B: dmsB_1 (ECH74115_1057); anaerobic dimethyl sulfoxide reductase subunit C: dmsC1 (ECH74115_1058).
* L-Methionine <=> L-Methionine S-oxide. L-Methionine + Thioredoxin disulfide + H2O <=> L-Methionine S-oxide + Thioredoxin (R02025, EC 1.8.4.14). Catalysed by L-methionine (R)-S-oxide reductase: ECH74115_2565.
* Cob(I)yrinate a,c diamide <=> Adenosyl cobyrinate a,c diamide. Cob(I)yrinate a,c diamide + ATP <=> Adenosyl cobyrinate a,c diamide + Triphosphate (R05220, EC 2.5.1.17). Catalysed by cob(I)alamin adenosyltransferase: cobO, btuR.
* 1-(5'-Phosphoribosyl)-5-amino-4-imidazolecarboxamide <=> 5-Amino-4-imidazolecarboxyamide. 1-(5'-Phosphoribosyl)-5-amino-4-imidazolecarboxamide + Diphosphate <=> 5-Amino-4-imidazolecarboxyamide + 5-Phospho-alpha-D-ribose 1-diphosphate (R04378, EC 2.4.2.7). Catalysed by adenine phosphoribosyltransferase: apt.
* IMP <=> Inosine. ATP + Inosine <=> ADP + IMP (R01131, EC 2.7.1.73). Catalysed by inosine kinase: gsk.
* Hypoxanthine <=> Adenine. Adenine + H2O <=> Hypoxanthine + Ammonia (R01244, EC 3.5.4.2). Catalysed by adenine deaminase: ade (ECH74115_5095).
* Hypoxanthine <=> Deoxyinosine. Deoxyinosine + Orthophosphate <=> Hypoxanthine + 2-Deoxy-D-ribose 1-phosphate (R02748, EC 2.4.2.1). Catalysed by purine-nucleoside phosphorylase: deoD.
* IMP <=> Hypoxanthine. IMP + Diphosphate <=> Hypoxanthine + 5-Phospho-alpha-D-ribose 1-diphosphate (R01132, EC 2.4.2.8). Catalysed by hypoxanthine phosphoribosyltransferase: hpt.
* IMP <=> GMP. IMP + Ammonia + NADP+ <=> GMP + NADPH + H+ (R01134, EC 1.7.1.7). Catalysed by GMP reductase: guaC (ECH74115_0111).
